One subsystem of Path2Models BMID000000141369, a genome-scale metabolic model of Clostridium perfringens (strain SM101 / Type A): 14 reactions and 19 genes.
The model assigns no subsystems; reactions are grouped by the KEGG pathway of their KEGG reaction, so a group may be only a fragment of its pathway. Arrows are two-way because the pipeline did not curate directions.

- ATP + L-aspartate(1-) ⇌ 4-phosphonato-L-aspartic acid(2-) + ADP in the intracellular. ATP:L-aspartate 4-phosphotransferase (EC 2.7.2.4), encoded by CPR_1650 or MetaCyc_GI76_1661_MONOMER. KEGG R00480.
- H(+) + 4-phosphonato-L-aspartic acid(2-) + NADPH ⇌ L-aspartate 4-semialdehyde + NADP(+) + phosphate in the intracellular. L-Aspartate-4-semialdehyde:NADP+ oxidoreductase (phosphorylating) (EC 1.2.1.11), encoded by CPR_1871 or MetaCyc_GI76_1882_MONOMER. KEGG R02291.
- pyruvate + L-aspartate 4-semialdehyde ⇌ H(+) + H2O + (4S)-4-hydroxy-2,3,4,5-tetrahydro-(2S)-dipicolinate in the intracellular. L-aspartate-4-semialdehyde hydro-lyase [adding pyruvate and cyclizing; (2S,4S)-4-hydroxy-2,3,4,5-tetrahydrodipicolinate-forming] (EC 4.3.3.-, 4.3.3.7), encoded by CPR_1872 or MetaCyc_GI76_1883_MONOMER. KEGG R10147.
- H(+) + L-aspartate 4-semialdehyde + NADPH ⇌ L-homoserine zwitterion + NADP(+) in the intracellular. L-homoserine:NADP+ oxidoreductase (EC 1.1.1.3), encoded by MetaCyc_GI76_1661_MONOMER. KEGG R01775.
- H(+) + NADPH + (S)-2,3-dihydrodipicolinate ⇌ (S)-2,3,4,5-tetrahydrodipicolinate(2-) + NADP(+) in the intracellular. 2,3,4,5-Tetrahydrodipicolinate:NADP+ oxidoreductase (EC 1.3.1.26), encoded by CPR_1873. KEGG R04199.
- H(+) + NADH(2-) + (S)-2,3-dihydrodipicolinate ⇌ (S)-2,3,4,5-tetrahydrodipicolinate(2-) + NAD(+) in the intracellular. 2,3,4,5-Tetrahydrodipicolinate:NAD+ oxidoreductase (EC 1.3.1.26), encoded by CPR_1873. KEGG R04198.
- H2O + (S)-2,3,4,5-tetrahydrodipicolinate(2-) + succinyl-CoA(5-) ⇌ CoA + L-2-succinylamino-6-oxoheptanedioate(3-) in the intracellular. Succinyl-CoA:2,3,4,5-tetrahydropyridine-2,6-dicarboxylate N-succinyltransferase (EC 2.3.1.117), encoded by CPR_1876. KEGG R04365.
- L-2-succinylamino-6-oxoheptanedioate(3-) + L-glutamate ⇌ N-(3-carboxylatopropionyl)-LL-2,6-diaminopimelate(2-) + 2-oxoglutarate in the intracellular. N-Succinyl-L-2,6-diaminoheptanedioate:2-oxoglutarate amino-transferase (EC 2.6.1.17), encoded by MetaCyc_GI76_721_MONOMER. KEGG R04475.
- succinate(2-) + (2S,6S)-2,6-diaminopimelic acid dizwitterion ⇌ N-(3-carboxylatopropionyl)-LL-2,6-diaminopimelate(2-) + H2O in the intracellular. N-Succinyl-LL-2,6-diaminoheptanedioate amidohydrolase (EC 3.5.1.18), encoded by CPR_1231 or MetaCyc_GI76_1247_MONOMER. KEGG R02734.
- H(+) + H2O + (S)-2,3,4,5-tetrahydrodipicolinate(2-) ⇌ (S)-2-amino-6-oxopimelate in the intracellular. R04336 (EC 3.5.99.-), no gene assigned. KEGG R04336.
- H(+) + UDP-N-acetylmuramoyl-L-alanyl-D-glutamyl-6-carboxy-L-lysyl-D-alanyl-D-alanine + ADP + phosphate ⇌ UDP-N-acetylmuramoyl-L-alanyl-D-gamma-glutamyl-meso-2,6-diaminoheptanedioate(4-) + ATP + D-alanyl-D-alanine in the intracellular. UDP-N-acetylmuramoyl-L-alanyl-D-glutamyl-meso-2,6-diaminoheptanedioate:D-alanyl-D-alanine ligase(ADP-forming) (EC 6.3.2.10, 6.3.2.15), encoded by CPR_1829 or MetaCyc_GI76_1840_MONOMER. KEGG R04617.
- H(+) + UDP-N-acetylmuramoyl-L-alanyl-D-gamma-glutamyl-meso-2,6-diaminoheptanedioate(4-) + ADP + phosphate ⇌ ATP + meso-2,6-diaminopimelic acid dizwitterion + UDP-N-acetylmuramoyl-L-alanyl-D-glutamate(4-) in the intracellular. UDP-N-acetylmuramoyl-L-alanyl-D-glutamate:(L)-meso-2,6-diaminoheptanedioate gamma-ligase (ADP-forming) (EC 6.3.2.13), encoded by CPR_1830 or MetaCyc_GI76_1841_MONOMER. KEGG R02788.
- (2S,6S)-2,6-diaminopimelic acid dizwitterion ⇌ meso-2,6-diaminopimelic acid dizwitterion in the intracellular. LL-2,6-Diaminoheptanedioate 2-epimerase (EC 5.1.1.7), encoded by CPR_1814 or MetaCyc_GI76_1825_MONOMER. KEGG R02735.
- H(+) + meso-2,6-diaminopimelic acid dizwitterion ⇌ CO(2) + L-lysinium(1+) in the intracellular. meso-2,6-diaminoheptanedioate carboxy-lyase (L-lysine-forming) (EC 4.1.1.20), encoded by CPR_0562 or MetaCyc_GI76_582_MONOMER. KEGG R00451.

Genes: CPR_1650, MetaCyc_GI76_1661_MONOMER, CPR_1871, MetaCyc_GI76_1882_MONOMER, CPR_1829, MetaCyc_GI76_1840_MONOMER, CPR_1872, MetaCyc_GI76_1883_MONOMER, CPR_1873, CPR_1876, CPR_1231, MetaCyc_GI76_1247_MONOMER, CPR_1814, MetaCyc_GI76_1825_MONOMER, CPR_0562, MetaCyc_GI76_582_MONOMER, CPR_1830, MetaCyc_GI76_1841_MONOMER, MetaCyc_GI76_721_MONOMER

Subsystem: Lysine biosynthesis